2702.439 (emmamglass/bacterialvaginosis_interactions): Valine, leucine and isoleucine biosynthesis
Organism: Gardnerella vaginalis
3 reactions and 3 genes.
The model file names no subsystems; reactions are grouped by the subsystem or pathway that their identifiers have in BiGG, VMH, KEGG or MetaCyc, so a group may be only a fragment of its pathway.
Identifiers like gvg:HMPREF0421_20798 are KEGG genes, often of other species, which seem to stand in for this genome's matching genes.

reaction | equation | compartment | EC | gene rule | PMID
rxn29946_c: Valine--Pyruvate Aminotransferase | L-Valine + Pyruvate <-> 3-Methyl-2-oxobutanoate + L-Alanine | cytosol | 2.6.1.66 | gvg:HMPREF0421_20798 or gvh:HMPREF9231_0108 | -
rxn27667_c: Acetolactate Synthase | Pyruvate + H+ + 2-Oxobutyrate <-> CO2 + 2-Aceto-2-hydroxybutanoate | cytosol | 2.2.1.6 | gvg:HMPREF0421_20896 | -
rxn30334_c: (S)-2-acetolactate pyruvate-lyase (carboxylating) | 2 Pyruvate + H+ -> CO2 + (2S)-2-hydroxy-2-methyl-3-oxobutanoate | cytosol | 2.2.1.6, 4.1.3.18 | gvg:HMPREF0421_20896 | -

Genes: gvg:HMPREF0421_20798, gvh:HMPREF9231_0108, gvg:HMPREF0421_20896